Veillonella_dispar (ChildrenGutMicrobialGEMs): Pyruvate metabolism
Organism: Veillonella dispar
8 reactions.

- (R)-S-Lactoylglutathione ⇌ GSH + 2-Oxopropanal in the cytosol. S Lactoylglutathione methylglyoxal lyase isomerizing (EC 4.4.1.5), no gene assigned.
- H2O + NAD + L-Lactaldehyde ⇌ 2 H+ + NADH + L-Lactate in the cytosol. (S)-lactaldehyde:NAD+ oxidoreductase (EC 1.2.1.-), no gene assigned.
- L-Lactate + 2 Cytochrome c3+ ⇌ 2 H+ + Pyruvate + 2 Cytochrome c2+ in the cytosol. (S)-Lactate:ferricytochrome-c 2-oxidoreductase (EC 1.1.2.3), no gene assigned.
- Acetyl-CoA + Formate ⇌ CoA + Pyruvate in the cytosol. Acetyl-CoA:formate C-acetyltransferase (EC 2.3.1.54), no gene assigned.
- ATP + H2O + Pyruvate → H+ + Phosphate + Phosphoenolpyruvate + AMP in the cytosol. ATP:pyruvate,water phosphotransferase (EC 2.7.9.2), no gene assigned.
- H2O + (R)-S-Lactoylglutathione → H+ + GSH + D-Lactate in the cytosol. S-(2-Hydroxyacyl)glutathione hydrolase (EC 3.1.2.6), no gene assigned.
- NADP + L-Malate → CO2 + NADPH + Pyruvate in the cytosol. (S)-Malate:NADP+ oxidoreductase(oxaloacetate-decarboxylating) (EC 1.1.1.38), no gene assigned.
- H+ + Oxaloacetate → CO2 + Pyruvate in the cytosol. Oxaloacetate carboxy-lyase (EC 1.1.1.38), no gene assigned.